AGORA2 Campylobacter jejuni subsp jejuni 1997 1: Urea cycle
Organism: Campylobacter jejuni subsp jejuni 1997 1
8 reactions and 8 genes.

1. N-acetylglutamate synthase, EC 2.3.1.1
   Acetyl-CoA + L-glutamate -> N-acetyl-L-glutamate(2-) + CoA + H+  (cytosol)
   Genes: 889221.3.371_2.peg

2. Acetylornithine deacetylase, reversible, EC 3.5.1.14, 3.5.1.16
   N(2)-acetyl-L-ornithine + H2O <-> Acetate + Ornithine  (cytosol)
   Genes: 889221.3.373_8.peg

3. Glycine Amidinotransferase, Cytosolic, EC 2.1.4.1
   L-arginine + Glycine <-> guanidinoacetic acid + Ornithine  (cytosol)
   Genes: CJE16_RS05905 or WP_002874134.1

4. ornithine carbamoyltransferase, EC 2.1.3.3
   Carbamoyl phosphate + Ornithine <-> L-citrulline + H+ + phosphate  (cytosol)
   Genes: 889221.3.1498_21.peg

5. Ornithine Decarboxylase, EC 4.1.1.17
   H+ + Ornithine -> CO2 + Putrescine  (cytosol)
   Genes: WP_002899005.1 or CJE16_RS05755

6. Spermidine Synthase, EC 2.5.1.16
   S-Adenosylmethioninamine + Putrescine -> 5-Methylthioadenosine + H+ + Spermidine  (cytosol)

7. N-acetyl-g-glutamyl-phosphate reductase, EC 1.2.1.38
   2-acetamido-5-oxopentanoate + NADP+ + phosphate <-> N-acetyl-L-gamma-glutamyl phosphate(3-) + H+ + NADPH  (cytosol)
   Genes: 889221.3.372_5.peg

8. L-Glutamate 5-Semialdehyde Dehydratase (Spontaneous)
   L-Glutamate 5-semialdehyde -> 1-Pyrroline-5-carboxylate + H2O + H+  (cytosol)